Microbial metabolism in diverse environments - Arcobacter venerupis (part 1 of 2)
KEGG pathway avp01120
Organism: Arcobacter venerupis (Prokaryotes > Bacteria > Campylobacterota > Arcobacter)
Projected from a reference pathway through KEGG orthologs, so not all of it need apply to this organism.
Class: Pathway map

Ectoine biosynthesis, aspartate => ectoine (module M00033, complete in this genome):
1) L-Aspartate <=> 4-Phospho-L-aspartate. ATP + L-Aspartate <=> ADP + 4-Phospho-L-aspartate (R00480, EC 2.7.2.4). Catalysed by aspartate kinase: lysC (AVENP_1612), AVENP_2281.
2) 4-Phospho-L-aspartate <=> L-Aspartate 4-semialdehyde. L-Aspartate 4-semialdehyde + Orthophosphate + NADP+ <=> 4-Phospho-L-aspartate + NADPH + H+ (R02291, EC 1.2.1.11). Catalysed by aspartate-semialdehyde dehydrogenase: asd (AVENP_2436).
3) L-Aspartate 4-semialdehyde <=> L-2,4-Diaminobutanoate. L-Glutamate + L-Aspartate 4-semialdehyde <=> 2-Oxoglutarate + L-2,4-Diaminobutanoate (R06977, EC 2.6.1.76). Catalysed by diaminobutyrate-2-oxoglutarate transaminase: ectB (AVENP_2278).
4) L-2,4-Diaminobutanoate <=> N(gamma)-Acetyldiaminobutyrate. L-2,4-Diaminobutanoate + Acetyl-CoA <=> N(gamma)-Acetyldiaminobutyrate + CoA (R06978, EC 2.3.1.178). Catalysed by L-2,4-diaminobutyric acid acetyltransferase: ectA (AVENP_2277).
5) N(gamma)-Acetyldiaminobutyrate <=> Ectoine. N(gamma)-Acetyldiaminobutyrate <=> H2O + Ectoine (R06979, EC 4.2.1.108). Catalysed by L-ectoine synthase: ectC (AVENP_2279).

Pentose phosphate pathway, non-oxidative phase, fructose-6P => ribose-5P (module M00007, complete in this genome):
1) D-Fructose 6-phosphate + D-Glyceraldehyde 3-phosphate <=> D-Erythrose 4-phosphate + D-Xylulose 5-phosphate (R01067, EC 2.2.1.1). Catalysed by transketolase: tkt (AVENP_0308).
2) D-Erythrose 4-phosphate + D-Fructose 6-phosphate <=> Sedoheptulose 7-phosphate + D-Glyceraldehyde 3-phosphate. Sedoheptulose 7-phosphate + D-Glyceraldehyde 3-phosphate <=> D-Erythrose 4-phosphate + D-Fructose 6-phosphate (R08575, EC 2.2.1.2). Catalysed by transaldolase: tal (AVENP_0361).
3) Sedoheptulose 7-phosphate + D-Glyceraldehyde 3-phosphate <=> D-Ribose 5-phosphate + D-Xylulose 5-phosphate (R01641, EC 2.2.1.1). Catalysed by transketolase: tkt.
4) D-Xylulose 5-phosphate <=> D-Ribulose 5-phosphate. D-Ribulose 5-phosphate <=> D-Xylulose 5-phosphate (R01529, EC 5.1.3.1). Catalysed by ribulose-phosphate 3-epimerase: rpe (AVENP_2060).
5) D-Ribulose 5-phosphate <=> D-Ribose 5-phosphate. D-Ribose 5-phosphate <=> D-Ribulose 5-phosphate (R01056, EC 5.3.1.6). Catalysed by ribose 5-phosphate isomerase B: rpiB (AVENP_0891).

Assimilatory sulfate reduction, sulfate => H2S (module M00176, complete in this genome):
1) Sulfate <=> Adenylyl sulfate. ATP + Sulfate <=> Diphosphate + Adenylyl sulfate (R00529, EC 2.7.7.4). Catalysed by sulfate adenylyltransferase subunit 1: cysN (AVENP_3119); sulfate adenylyltransferase subunit 2: cysD (AVENP_3118).
2) Adenylyl sulfate <=> 3'-Phosphoadenylyl sulfate. ATP + Adenylyl sulfate <=> ADP + 3'-Phosphoadenylyl sulfate (R00509, EC 2.7.1.25). Catalysed by adenylylsulfate kinase: cysC (AVENP_2003).
3) 3'-Phosphoadenylyl sulfate <=> Sulfite. Thioredoxin + 3'-Phosphoadenylyl sulfate <=> Thioredoxin disulfide + Sulfite + Adenosine 3',5'-bisphosphate (R02021, EC 1.8.4.8). Catalysed by phosphoadenosine phosphosulfate reductase: cysH (AVENP_3117).
4) Sulfite <=> Hydrogen sulfide. Hydrogen sulfide + 6 Oxidized ferredoxin + 3 H2O <=> Sulfite + 6 Reduced ferredoxin + 6 H+ (R00859, EC 1.8.7.1). Catalysed by sulfite reductase (ferredoxin): nirA1 (AVENP_0978), nirA2 (AVENP_2685).

Assimilatory nitrate reduction, nitrate => ammonia (module M00531, complete in this genome):
1) Nitrate <=> Nitrite. Nitrite + H2O + 2 Oxidized ferredoxin <=> Nitrate + 2 Reduced ferredoxin (R00791, EC 1.7.7.2). Catalysed by ferredoxin-nitrate reductase: narB (AVENP_2364). Alternatively: Nitrite + Acceptor + H2O <=> Nitrate + Reduced acceptor (R00798, EC 1.7.99.-). Catalysed by nitrate reductase (cytochrome): napA (AVENP_0510); nitrate reductase (cytochrome), electron transfer subunit: napB (AVENP_0507).
2) Nitrite <=> Ammonia. Ammonia + 3 NAD+ + 2 H2O <=> Nitrite + 3 NADH + 3 H+ (R00787, EC 1.7.1.4). Catalysed by nitrite reductase [NAD(P)H] small subunit: nirD (AVENP_2374); nitrite reductase [NAD(P)H] large subunit: nirB (AVENP_2373). Alternatively: Ammonia + 3 NADP+ + 2 H2O <=> Nitrite + 3 NADPH + 3 H+ (R00789, EC 1.7.1.4). Catalysed by nitrite reductase [NAD(P)H] small subunit: nirD; nitrite reductase [NAD(P)H] large subunit: nirB.

Phosphate acetyltransferase-acetate kinase pathway, acetyl-CoA => acetate (module M00579, complete in this genome):
1) Acetyl-CoA <=> Acetyl phosphate. Acetyl-CoA + Orthophosphate <=> CoA + Acetyl phosphate (R00230, EC 2.3.1.8). Catalysed by phosphate acetyltransferase: pta (AVENP_0742).
2) Acetyl phosphate <=> Acetate. ATP + Acetate <=> ADP + Acetyl phosphate (R00315, EC 2.7.2.1). Catalysed by acetate kinase: ackA1 (AVENP_0741), ackA2 (AVENP_0743), ackA3 (AVENP_0744).

Reductive citrate cycle (Arnon-Buchanan cycle) (module M00173, partly present):
1) Acetyl-CoA <=> Pyruvate. 2 Reduced ferredoxin + Acetyl-CoA + CO2 + 2 H+ <=> 2 Oxidized ferredoxin + Pyruvate + CoA (R01196, EC 1.2.7.1, 1.2.7.11). Catalysed by pyruvate ferredoxin oxidoreductase alpha subunit: porA (AVENP_0235); pyruvate ferredoxin oxidoreductase beta subunit: porB (AVENP_0234); pyruvate ferredoxin oxidoreductase delta subunit: porD (AVENP_0236); pyruvate ferredoxin oxidoreductase gamma subunit: porG (AVENP_0237); 2-oxoglutarate/2-oxoacid ferredoxin oxidoreductase subunit alpha: oorA (AVENP_2054); 2-oxoglutarate/2-oxoacid ferredoxin oxidoreductase subunit beta: oorB (AVENP_2055). Alternatively: Pyruvate + CoA + Oxidized flavodoxin <=> Acetyl-CoA + CO2 + Reduced flavodoxin (R10866, EC 1.2.8.1). Catalysed by pyruvate synthase (flavodoxin) subunit A: porA; pyruvate synthase (flavodoxin) subunit B: porB; pyruvate synthase (flavodoxin) subunit C: porG; pyruvate synthase (flavodoxin) subunit D: porD.
2) Pyruvate <=> Phosphoenolpyruvate. Reaction R00199 or R00206. No gene is listed for this step.
3) Phosphoenolpyruvate <=> Oxaloacetate. Reaction R00345. No gene is listed for this step.
Alternative to steps 2-3: Pyruvate <=> Oxaloacetate. ATP + Pyruvate + HCO3- <=> ADP + Orthophosphate + Oxaloacetate (R00344, EC 6.4.1.1). Catalysed by pyruvate carboxylase subunit A: pycA (AVENP_0857); pyruvate carboxylase subunit B: oadA1 (AVENP_0293), oadA2 (AVENP_1592).
4) Oxaloacetate <=> (S)-Malate. (S)-Malate + NAD+ <=> Oxaloacetate + NADH + H+ (R00342, EC 1.1.1.37). Catalysed by malate dehydrogenase: mdh (AVENP_1902).
5) (S)-Malate <=> Fumarate. (S)-Malate <=> Fumarate + H2O (R01082, EC 4.2.1.2). Catalysed by fumarate hydratase, class I: fumA (AVENP_2540); fumarate hydratase, class II: fumC (AVENP_0599).
6) Fumarate <=> Succinate. Quinone + Succinate <=> Hydroquinone + Fumarate (R02164, EC 1.3.5.1). Catalysed by succinate dehydrogenase flavoprotein subunit: frdA1 (AVENP_0456), frdA2 (AVENP_2880); succinate dehydrogenase iron-sulfur subunit: frdB1 (AVENP_0455), frdB2 (AVENP_2879); succinate dehydrogenase subunit C: frdC1 (AVENP_0457), frdC2 (AVENP_2881). Alternatively: Succinate + NAD+ <=> Fumarate + NADH + H+ (R00402, EC 1.3.1.6). Catalysed by NADH-dependent fumarate reductase subunit A: sdhA (AVENP_0118).
7) Succinate <=> Succinyl-CoA. Reaction R00405. No gene is listed for this step.
8) Succinyl-CoA <=> 2-Oxoglutarate. 2 Reduced ferredoxin + Succinyl-CoA + CO2 + 2 H+ <=> 2 Oxidized ferredoxin + 2-Oxoglutarate + CoA (R01197, EC 1.2.7.11, 1.2.7.3). Catalysed by 2-oxoglutarate/2-oxoacid ferredoxin oxidoreductase subunit alpha: oorA; 2-oxoglutarate/2-oxoacid ferredoxin oxidoreductase subunit beta: oorB; 2-oxoglutarate ferredoxin oxidoreductase subunit delta: oorD (AVENP_2053); 2-oxoglutarate ferredoxin oxidoreductase subunit gamma: oorC (AVENP_2056).
9) 2-Oxoglutarate <=> Isocitrate. Isocitrate + NADP+ <=> 2-Oxoglutarate + CO2 + NADPH + H+ (R00267, EC 1.1.1.42). Catalysed by isocitrate dehydrogenase: icd (AVENP_1476).
10) Isocitrate <=> cis-Aconitate. Isocitrate <=> cis-Aconitate + H2O (R01900, EC 4.2.1.3). Catalysed by aconitate hydratase 2 / 2-methylisocitrate dehydratase: acnB (AVENP_1219).
11) cis-Aconitate <=> Citrate. Citrate <=> cis-Aconitate + H2O (R01325, EC 4.2.1.3). Catalysed by aconitate hydratase 2 / 2-methylisocitrate dehydratase: acnB.
12) Citrate <=> (3S)-Citryl-CoA. Reaction R01322. No gene is listed for this step.
13) (3S)-Citryl-CoA <=> Oxaloacetate + Acetyl-CoA. Reaction R00354. No gene is listed for this step.

Reductive pentose phosphate cycle (Calvin cycle) (module M00165, partly present):
1) CO2 + D-Ribulose 1,5-bisphosphate <=> 3-Phospho-D-glycerate. Reaction R00024. No gene is listed for this step.
2) 3-Phospho-D-glycerate <=> 3-Phospho-D-glyceroyl phosphate. ATP + 3-Phospho-D-glycerate <=> ADP + 3-Phospho-D-glyceroyl phosphate (R01512, EC 2.7.2.3). Catalysed by phosphoglycerate kinase: pgk (AVENP_2810).
3) 3-Phospho-D-glyceroyl phosphate <=> D-Glyceraldehyde 3-phosphate. D-Glyceraldehyde 3-phosphate + Orthophosphate + NAD+ <=> 3-Phospho-D-glyceroyl phosphate + NADH + H+ (R01061, EC 1.2.1.12). Catalysed by glyceraldehyde 3-phosphate dehydrogenase (phosphorylating): AVENP_0173, gapA (AVENP_2811).
4) D-Glyceraldehyde 3-phosphate <=> Glycerone phosphate (R01015, EC 5.3.1.1). Catalysed by triosephosphate isomerase (TIM): tpiA (AVENP_2809).
5) D-Glyceraldehyde 3-phosphate + Glycerone phosphate <=> D-Fructose 1,6-bisphosphate. D-Fructose 1,6-bisphosphate <=> Glycerone phosphate + D-Glyceraldehyde 3-phosphate (R01068, EC 4.1.2.13). Catalysed by fructose-bisphosphate aldolase, class II: fbaA (AVENP_0523).
6) D-Fructose 1,6-bisphosphate <=> D-Fructose 6-phosphate. D-Fructose 1,6-bisphosphate + H2O <=> D-Fructose 6-phosphate + Orthophosphate (R00762, EC 3.1.3.11). Catalysed by fructose-1,6-bisphosphatase I: fbp (AVENP_1598).
7) D-Fructose 6-phosphate + D-Glyceraldehyde 3-phosphate <=> D-Erythrose 4-phosphate + D-Xylulose 5-phosphate. Reaction R01067 (tkt), as in step 1 of module M00007.
8) D-Erythrose 4-phosphate + Glycerone phosphate <=> Sedoheptulose 1,7-bisphosphate. Sedoheptulose 1,7-bisphosphate <=> Glycerone phosphate + D-Erythrose 4-phosphate (R01829, EC 4.1.2.13). Catalysed by fructose-bisphosphate aldolase, class II: fbaA.
9) From the product of step 7: D-Erythrose 4-phosphate + D-Fructose 6-phosphate <=> Sedoheptulose 7-phosphate + D-Glyceraldehyde 3-phosphate. Reaction R08575 (tal), as in step 2 of module M00007.
10) From the product of step 8: Sedoheptulose 1,7-bisphosphate <=> Sedoheptulose 7-phosphate. Reaction R01845. No gene is listed for this step.
11) Sedoheptulose 7-phosphate + D-Glyceraldehyde 3-phosphate <=> D-Ribose 5-phosphate + D-Xylulose 5-phosphate. Reaction R01641 (tkt), as in step 3 of module M00007.
12) D-Ribose 5-phosphate <=> D-Ribulose 5-phosphate. Reaction R01056 (rpiB), as in step 5 of module M00007.
13) From the product of step 11: D-Xylulose 5-phosphate <=> D-Ribulose 5-phosphate. Reaction R01529 (rpe), as in step 4 of module M00007.
14) D-Ribulose 5-phosphate <=> D-Ribulose 1,5-bisphosphate. Reaction R01523. No gene is listed for this step.

Pentose phosphate pathway (Pentose phosphate cycle) (module M00004, partly present):
1) beta-D-Glucose 6-phosphate <=> D-Glucono-1,5-lactone 6-phosphate. Reaction R02736 or R10907. No gene is listed for this step.
2) D-Glucono-1,5-lactone 6-phosphate <=> 6-Phospho-D-gluconate. Reaction R02035. No gene is listed for this step.
3) 6-Phospho-D-gluconate <=> D-Ribulose 5-phosphate. Reaction R01528 or R10221. No gene is listed for this step.
4) D-Ribulose 5-phosphate <=> D-Xylulose 5-phosphate. Reaction R01529 (rpe), as in step 4 of module M00007.
5) From the product of step 3: D-Ribulose 5-phosphate <=> D-Ribose 5-phosphate. Reaction R01056 (rpiB), as in step 5 of module M00007.
6) D-Ribose 5-phosphate + D-Xylulose 5-phosphate <=> Sedoheptulose 7-phosphate + D-Glyceraldehyde 3-phosphate. Reaction R01641 (tkt), as in step 3 of module M00007.
7) Sedoheptulose 7-phosphate + D-Glyceraldehyde 3-phosphate <=> D-Erythrose 4-phosphate + D-Fructose 6-phosphate. Reaction R08575 (tal), as in step 2 of module M00007.
8) D-Erythrose 4-phosphate + D-Xylulose 5-phosphate <=> D-Fructose 6-phosphate + D-Glyceraldehyde 3-phosphate. Reaction R01067 (tkt), as in step 1 of module M00007.
9) D-Fructose 6-phosphate <=> alpha-D-Glucose 6-phosphate. alpha-D-Glucose 6-phosphate <=> D-Fructose 6-phosphate (R13199, EC 5.3.1.9). Catalysed by glucose-6-phosphate isomerase: pgi (AVENP_2084).
10) alpha-D-Glucose 6-phosphate <=> beta-D-Glucose 6-phosphate (R02739, EC 5.3.1.9). Catalysed by glucose-6-phosphate isomerase: pgi.

Methylcitrate cycle (module M00982, partly present):
1) Oxaloacetate + Propanoyl-CoA <=> 2-Methylcitrate. 2-Methylcitrate + CoA <=> Propanoyl-CoA + Oxaloacetate + H2O (R00931, EC 2.3.3.5). Catalysed by 2-methylcitrate synthase: prpC (AVENP_0425).
2) 2-Methylcitrate <=> 2-Methyl-trans-aconitate. 2-Methylcitrate <=> 2-Methyl-trans-aconitate + H2O (R11263, EC 4.2.1.117). Catalysed by 2-methylcitrate dehydratase (2-methyl-trans-aconitate forming): acnD (AVENP_0424).
3) 2-Methyl-trans-aconitate <=> (Z)-But-2-ene-1,2,3-tricarboxylate (R11264, EC 5.3.3.-). Catalysed by 2-methylaconitate isomerase: prpF (AVENP_0423).
4) (Z)-But-2-ene-1,2,3-tricarboxylate <=> (2S,3R)-3-Hydroxybutane-1,2,3-tricarboxylate. (2S,3R)-3-Hydroxybutane-1,2,3-tricarboxylate <=> (Z)-But-2-ene-1,2,3-tricarboxylate + H2O (R04425, EC 4.2.1.99). Catalysed by aconitate hydratase 2 / 2-methylisocitrate dehydratase: acnB.
5) (2S,3R)-3-Hydroxybutane-1,2,3-tricarboxylate <=> Succinate. (2S,3R)-3-Hydroxybutane-1,2,3-tricarboxylate <=> Pyruvate + Succinate (R00409, EC 4.1.3.30). Catalysed by methylisocitrate lyase: prpB (AVENP_0426).
6) Succinate <=> Fumarate. Reaction R02164 (frdA1, frdA2, frdB1, frdB2, frdC1, frdC2), as in step 6 of module M00173.
7) Fumarate <=> (S)-Malate. Reaction R01082 (fumA, fumC), as in step 5 of module M00173.
8) (S)-Malate <=> Oxaloacetate. Reaction R00342 (mdh), as in step 4 of module M00173. Alternatively: (S)-Malate + Quinone <=> Oxaloacetate + Hydroquinone (R00361, EC 1.1.5.4). Catalysed by malate dehydrogenase (quinone): mqo (AVENP_0766).

Further reactions:
Acetyl-CoA <=> Malonyl-CoA. ATP + Acetyl-CoA + HCO3- <=> ADP + Orthophosphate + Malonyl-CoA (R00742, EC 6.4.1.2). Catalysed by acetyl-CoA carboxylase, biotin carboxylase subunit: accC (AVENP_0109); acetyl-CoA carboxylase carboxyl transferase subunit alpha: accA (AVENP_2741); acetyl-CoA carboxylase carboxyl transferase subunit beta: accD (AVENP_0688); acetyl-CoA carboxylase biotin carboxyl carrier protein: accB (AVENP_0108).
3-Hydroxypropionyl-CoA <=> Propenoyl-CoA. 3-Hydroxypropionyl-CoA <=> Propenoyl-CoA + H2O (R03045, EC 4.2.1.17). Catalysed by 3-hydroxyacyl-CoA dehydrogenase / enoyl-CoA hydratase / 3-hydroxybutyryl-CoA epimerase: fadJ (AVENP_1212).
Propenoyl-CoA <=> Propanoyl-CoA. Propanoyl-CoA + NADP+ <=> Propenoyl-CoA + NADPH + H+ (R00919, EC 1.3.1.-). Catalysed by acrylyl-CoA reductase (NADPH): AVENP_0092, AVENP_0603.
L-erythro-3-Methylmalyl-CoA <=> 2-Methylfumaryl-CoA. L-erythro-3-Methylmalyl-CoA <=> 2-Methylfumaryl-CoA + H2O (R05076, EC 4.2.1.148). Catalysed by 2-methylfumaryl-CoA hydratase: AVENP_2538.
Crotonoyl-CoA <=> (S)-3-Hydroxybutanoyl-CoA. (S)-3-Hydroxybutanoyl-CoA <=> Crotonoyl-CoA + H2O (R03026, EC 4.2.1.17). Catalysed by 3-hydroxyacyl-CoA dehydrogenase / enoyl-CoA hydratase / 3-hydroxybutyryl-CoA epimerase: fadJ.
(S)-3-Hydroxybutanoyl-CoA <=> Acetoacetyl-CoA. (S)-3-Hydroxybutanoyl-CoA + NAD+ <=> Acetoacetyl-CoA + NADH + H+ (R01975, EC 1.1.1.35). Catalysed by 3-hydroxyacyl-CoA dehydrogenase / enoyl-CoA hydratase / 3-hydroxybutyryl-CoA epimerase: fadJ.
Acetoacetyl-CoA <=> Acetyl-CoA. 2 Acetyl-CoA <=> CoA + Acetoacetyl-CoA (R00238, EC 2.3.1.16, 2.3.1.9). Catalysed by acetyl-CoA C-acetyltransferase: fadI (AVENP_1213).
2-Hydroxymuconate <=> gamma-Oxalocrotonate (R03966, EC 5.3.2.6). Catalysed by 4-oxalocrotonate tautomerase: AVENP_2046.
4-Hydroxy-2-oxopentanoate <=> Pyruvate + Acetaldehyde. Acetaldehyde + Pyruvate <=> 4-Hydroxy-2-oxopentanoate (R00750, EC 4.1.3.39). Catalysed by 4-hydroxy 2-oxovalerate aldolase: AVENP_1160.
2-Hydroxy-5-methyl-cis,cis-muconate <=> 2-Oxo-5-methyl-cis-muconate (R05389, EC 5.3.2.6). Catalysed by 4-oxalocrotonate tautomerase: AVENP_2046.
Oxaloacetate + Acetyl-CoA <=> Citrate. Citrate + CoA <=> Acetyl-CoA + H2O + Oxaloacetate (R00351, EC 2.3.3.1, 2.3.3.5). Catalysed by citrate synthase: gltA (AVENP_0466); 2-methylcitrate synthase: prpC.
Isocitrate <=> Oxalosuccinate. Isocitrate + NADP+ <=> Oxalosuccinate + NADPH + H+ (R01899, EC 1.1.1.42). Catalysed by isocitrate dehydrogenase: icd.
Oxalosuccinate <=> 2-Oxoglutarate. Oxalosuccinate <=> 2-Oxoglutarate + CO2 (R00268, EC 1.1.1.42). Catalysed by isocitrate dehydrogenase: icd.
2-Oxoglutarate <=> L-Glutamate. L-Glutamate + NADP+ + H2O <=> 2-Oxoglutarate + Ammonia + NADPH + H+ (R00248, EC 1.4.1.13, 1.4.1.4). Catalysed by glutamate dehydrogenase (NADP+): gdhA (AVENP_0416); glutamate synthase (NADPH) large chain: gltB (AVENP_2459); glutamate synthase (NADPH) small chain: AVENP_0089, gltD (AVENP_2458).
L-Glutamate <=> L-threo-3-Methylaspartate. L-threo-3-Methylaspartate <=> L-Glutamate (R00262, EC 5.4.99.1). Catalysed by methylaspartate mutase sigma subunit: gmuS (AVENP_1475); methylaspartate mutase epsilon subunit: gmuE (AVENP_1474).
5-Aminopentanoate <=> 5-Oxopentanoate. 5-Aminopentanoate + 2-Oxoglutarate <=> 5-Oxopentanoate + L-Glutamate (R02274, EC 2.6.1.48). Catalysed by 4-aminobutyrate aminotransferase / (S)-3-amino-2-methylpropionate transaminase / 5-aminovalerate transaminase: gabT (AVENP_3080).
Glycine <=> L-Serine. 5,10-Methylenetetrahydrofolate + Glycine + H2O <=> Tetrahydrofolate + L-Serine (R00945, EC 2.1.2.1). Catalysed by glycine hydroxymethyltransferase: glyA1 (AVENP_0909), glyA2 (AVENP_1185).
2-Phospho-D-glycerate <=> Phosphoenolpyruvate. 2-Phospho-D-glycerate <=> Phosphoenolpyruvate + H2O (R00658, EC 4.2.1.11). Catalysed by enolase 1/2/3: eno (AVENP_2948).
5-Carboxy-2-pentenoyl-CoA <=> (3S)-3-Hydroxyadipyl-CoA. 5-Carboxy-2-pentenoyl-CoA + H2O <=> (3S)-3-Hydroxyadipyl-CoA (R06942, EC 4.2.1.17). Catalysed by 3-hydroxyacyl-CoA dehydrogenase / enoyl-CoA hydratase / 3-hydroxybutyryl-CoA epimerase: fadJ.
(3S)-3-Hydroxyadipyl-CoA <=> 3-Oxoadipyl-CoA. (3S)-3-Hydroxyadipyl-CoA + NAD+ <=> 3-Oxoadipyl-CoA + NADH + H+ (R06941, EC 1.1.1.35). Catalysed by 3-hydroxyacyl-CoA dehydrogenase / enoyl-CoA hydratase / 3-hydroxybutyryl-CoA epimerase: fadJ.
3-Oxoadipyl-CoA <=> Succinyl-CoA. Succinyl-CoA + Acetyl-CoA <=> CoA + 3-Oxoadipyl-CoA (R00829, EC 2.3.1.16). Catalysed by acetyl-CoA acyltransferase: fadI.
Acetate <=> Acetyl-CoA. ATP + Acetate + CoA <=> AMP + Diphosphate + Acetyl-CoA (R00235, EC 6.2.1.1). Catalysed by acetyl-CoA synthetase: AVENP_2537.
10-Formyltetrahydrofolate <=> 5,10-Methenyltetrahydrofolate. 5,10-Methenyltetrahydrofolate + H2O <=> 10-Formyltetrahydrofolate + H+ (R01655, EC 3.5.4.9). Catalysed by methylenetetrahydrofolate dehydrogenase (NADP+) / methenyltetrahydrofolate cyclohydrolase: folD (AVENP_0893).
5,10-Methenyltetrahydrofolate <=> 5,10-Methylenetetrahydrofolate. 5,10-Methylenetetrahydrofolate + NADP+ <=> 5,10-Methenyltetrahydrofolate + NADPH (R01220, EC 1.5.1.5). Catalysed by methylenetetrahydrofolate dehydrogenase (NADP+) / methenyltetrahydrofolate cyclohydrolase: folD.
(2R)-3-Sulfolactate <=> 3-Sulfopyruvate. (2R)-3-Sulfolactate + NAD+ <=> 3-Sulfopyruvate + NADH + H+ (R07136, EC 1.1.1.37). Catalysed by malate dehydrogenase: mdh.
2-Hydroxy-5-carboxymethylmuconate semialdehyde <=> 5-Carboxymethyl-2-hydroxymuconate. 2-Hydroxy-5-carboxymethylmuconate semialdehyde + NAD+ + H2O <=> 5-Carboxymethyl-2-hydroxymuconate + NADH + H+ (R04418, EC 1.1.1.312). Catalysed by 2-hydroxy-4-carboxymuconate semialdehyde hemiacetal dehydrogenase: ligC (AVENP_2163).
Oxaloacetate <=> Phosphoenolpyruvate. ATP + Oxaloacetate <=> ADP + Phosphoenolpyruvate + CO2 (R00341, EC 4.1.1.49). Catalysed by phosphoenolpyruvate carboxykinase (ATP): pckA (AVENP_1590).
(S)-Malate <=> Pyruvate + CO2. (S)-Malate + NADP+ <=> Pyruvate + CO2 + NADPH + H+ (R00216, EC 1.1.1.40). Catalysed by malate dehydrogenase (oxaloacetate-decarboxylating)(NADP+): maeA (AVENP_1703).
Thiosulfate <=> Tetrathionate. 2 Thiosulfate + 2 Ferricytochrome c <=> Tetrathionate + 2 Ferrocytochrome c (R00029, EC 1.8.2.2). Catalysed by thiosulfate dehydrogenase: AVENP_1981.
Thiosulfate <=> Sulfate. Thiosulfate + 5 H2O + 8 Ferricytochrome c <=> 2 Sulfate + 8 Ferrocytochrome c + 10 H+ (R10151). Catalysed by L-cysteine S-thiosulfotransferase: soxA (AVENP_0807); L-cysteine S-thiosulfotransferase: soxX (AVENP_0804); S-sulfosulfanyl-L-cysteine sulfohydrolase: soxB (AVENP_0809); sulfane dehydrogenase subunit SoxC: soxC (AVENP_0802); sulfur-oxidizing protein SoxY: AVENP_0526, soxY (AVENP_0805); sulfur-oxidizing protein SoxZ: soxZ (AVENP_0806); S-disulfanyl-L-cysteine oxidoreductase SoxD: soxD (AVENP_0803).
Acetate <=> Acetyl-CoA. ATP + Acetate + CoA <=> ADP + Acetyl-CoA + Orthophosphate (R00229, EC 6.2.1.13). Catalysed by acetate---CoA ligase (ADP-forming): AVENP_2144.
Acetaldehyde <=> Acetate. Acetaldehyde + NADP+ + H2O <=> Acetate + NADPH + H+ (R00711, EC 1.2.1.-). Catalysed by aldehyde dehydrogenase: aldB (AVENP_0545).
